Pathway: Carbon fixation pathways in prokaryotes - Treponema pallidum subsp. pertenue CDC2
KEGG pathway tpc00720
Organism: Treponema pallidum subsp. pertenue CDC2 (Prokaryotes > Bacteria > Spirochaetota > Treponema)
Projected from a reference pathway through KEGG orthologs, so not all of it need apply to this organism.
Class: Metabolism > Energy metabolism

Carbon fixation is an important pathway for autotrophs living in various environments. Plants and cyanobacteria fix CO2 as organic compounds using solar energy mainly by the reductive pentose phosphate cycle (also called Calvin cycle, Calvin-Benson cycle, or Calvin-Benson-Bassham cycle). There are, at least, five additional carbon fixation pathways known to exist in autotrophic bacteria and archaea, which differ in reducing compounds, energy source, and oxygen sensitivity of enzymes. (i) The reductive citric acid cycle (Arnon-Buchanan cycle) is found in microaerophiles and anaerobes, such as green sulfur bacteria. In one complete turn of this cycle, four molecules of CO2 are fixed by the enzymes that are sensitive to oxygen, resulting in the production of one molecule of oxaloacetate, which is itself an intermediate of the cycle. (ii) The reductive acetyl-CoA pathway (Wood-Ljungdahl pathway) is found in strictly anaerobic bacteria and archaea (Proteobacteria, Planctomycetes, Spirochaetes, and Euryarchaeota), some of which are methane-forming. A bifunctional enzyme, carbon monoxide dehydrogenase/acetyl-CoA synthase, catalyzes the reactions from CO2 to CO and from CO2 to a methyl group, and then to generate acetyl-CoA. (iii) The 3-hydroxypropionate bicycle is found in some green non-sulphur bacteria of the family Chloroflexaceae. In one complete turn of this bicycle, three molecules of bicarbonate are converted into one molecule of pyruvate. In addition, this bicycle provides the secondary benefit of useful intermediates for biosynthesis: acetyl-CoA, glyoxylate, and succinyl-CoA. (iv) The hydroxypropionate-hydroxybutyrate cycle is found in aerobic Crenarchaeota, Acidianus, Metallosphaera, and Sulfolobales. Some of the intermediates and the carboxylation reactions are the same as in the 3-hydroxypropionate bicycle. One complete turn of this cycle generates two molecules of acetyl-CoA, one of which is reutilized in the the cycle and the other is removed for cell material biosynthesis. (v) The dicarboxylate-hydroxybutyrate cycle was named after its intermediates: succinate (a kind of dicarboxylate) and hydroxybutyrate. This cycle has been found only in Ignicoccus hospitals, a strictly anaerobic hyperthermophilic archaea. Recent genome study suggests that this cycle may exist in Desulfurococcales (to which Ignicoccus belongs) and Thermoproteales (a taxon close to the origin of archaea). The first half of the cycle, from acetyl-CoA to succinate-CoA, corresponds to the reductive citric acid cycle and the latter half of the cycle, from succinate-CoA to two molecules of acetyl-CoA, corresponds to the hydroxypropionate-hydroxybutyrate cycle.

Phosphate acetyltransferase-acetate kinase pathway, acetyl-CoA => acetate (module M00579, complete in this genome):
(1) Acetyl-CoA <=> Acetyl phosphate. Acetyl-CoA + Orthophosphate <=> CoA + Acetyl phosphate (R00230, EC 2.3.1.8). Catalysed by phosphate acetyltransferase: pta (TPECDC2_0094).
(2) Acetyl phosphate <=> Acetate. ATP + Acetate <=> ADP + Acetyl phosphate (R00315, EC 2.7.2.1). Catalysed by acetate kinase: ackA (TPECDC2_0476).

Further reactions:
- Acetyl-CoA => Pyruvate. 2 Reduced ferredoxin + Acetyl-CoA + CO2 + 2 H+ <=> 2 Oxidized ferredoxin + Pyruvate + CoA (R01196, EC 1.2.7.1). Catalysed by pyruvate-ferredoxin/flavodoxin oxidoreductase: TPECDC2_0939.
- Acetyl-CoA => Pyruvate. Pyruvate + CoA + Oxidized flavodoxin <=> Acetyl-CoA + CO2 + Reduced flavodoxin (R10866, EC 1.2.8.1). Catalysed by pyruvate-ferredoxin/flavodoxin oxidoreductase: TPECDC2_0939.
- Pyruvate => Phosphoenolpyruvate. ATP + Pyruvate + Orthophosphate <=> AMP + Phosphoenolpyruvate + Diphosphate (R00206, EC 2.7.9.1). Catalysed by pyruvate, orthophosphate dikinase: ppdK (TPECDC2_0746).
- 10-Formyltetrahydrofolate => 5,10-Methenyltetrahydrofolate. 5,10-Methenyltetrahydrofolate + H2O <=> 10-Formyltetrahydrofolate + H+ (R01655, EC 3.5.4.9). Catalysed by methylenetetrahydrofolate dehydrogenase (NADP+) / methenyltetrahydrofolate cyclohydrolase: folD (TPECDC2_0732).
- 5,10-Methenyltetrahydrofolate => 5,10-Methylenetetrahydrofolate. 5,10-Methylenetetrahydrofolate + NADP+ <=> 5,10-Methenyltetrahydrofolate + NADPH (R01220, EC 1.5.1.5). Catalysed by methylenetetrahydrofolate dehydrogenase (NADP+) / methenyltetrahydrofolate cyclohydrolase: folD.

Modules complete in this genome:
- Phosphate acetyltransferase-acetate kinase pathway, acetyl-CoA => acetate (M00579)
